Valine, leucine, and isoleucine metabolism in Staphylococcus aureus M1103
Subsystem of AGORA2 Staphylococcus aureus M1103, a genome-scale metabolic model of Staphylococcus aureus M1103, version 2.01. It holds 33 reactions and 25 genes.

- 2-methylbutanoyl-CoA(4-) + dihydrolipoamide <-> S-(2-Methylbutanoyl)-dihydrolipoamide + CoA in the cytosol. (S)-2-methylbutanoyl-CoA:enzyme N6-(dihydrolipoyl)lysine S-(2-methylbutanoyl)transferase (EC 2.3.1.168), encoded by U5S_RS15700.
- dihydrolipoamide + Isovaleryl-CoA <-> S-(2-Methylbutanoyl)-dihydrolipoamide + CoA in the cytosol. 3-methylbutanoyl-CoA:enzyme N6-(dihydrolipoyl)lysine (EC 2.3.1.168), encoded by U5S_RS15700.
- 2-Methyl-1-hydroxybutyl-TPP + lipoamide <-> S-(2-Methylbutanoyl)-dihydrolipoamide + Thiamine diphosphate in the cytosol. LPAMMBT2 (EC 1.2.4.4), encoded by U5S_RS15710 and U5S_RS15705.
- 3-methyl-2-oxobutanoate + H+ + Thiamine diphosphate -> 2-Methyl-1-hydroxypropyl-TPP + CO2 in the cytosol. Branched-chain alpha-keto acid dehydrogenase, E1 component, beta subunit (EC 1.2.4.4), encoded by U5S_RS15710 and U5S_RS15705.
- 2-Methyl-1-hydroxypropyl-TPP + lipoamide <-> S-(2-Methylpropanoyl)-dihydrolipoamide + Thiamine diphosphate in the cytosol. LPAMMPT (EC 1.2.4.4), encoded by U5S_RS15710 and U5S_RS15705.
- dihydrolipoamide + isobutyryl-CoA(4-) <-> S-(2-Methylpropanoyl)-dihydrolipoamide + CoA in the cytosol. 2-methylpropanoyl-coa[c]:enzyme N6-(dihydrolipoyl)lysine (EC 2.3.1.168), encoded by U5S_RS15700.
- 3-methyl-2-oxopentanoate + H+ + Thiamine diphosphate -> 2-Methyl-1-hydroxybutyl-TPP + CO2 in the cytosol. 3 methyl 2 oxopentanoate decarboxylase (EC 1.2.4.4), encoded by U5S_RS15710 and U5S_RS15705.
- 4-methyl-2-oxopentanoate + H+ + Thiamine diphosphate -> 3-Methyl-1-hydroxybutyl-TPP + CO2 in the cytosol. 4-methyl-2-oxopentanoate decarboxylase (EC 1.2.4.4), encoded by U5S_RS15710 and U5S_RS15705.
- 3-Methyl-1-hydroxybutyl-TPP + lipoamide <-> S-(3-Methylbutanoyl)-dihydrolipoamide + Thiamine diphosphate in the cytosol. LPAMMBT (EC 1.2.4.4), encoded by U5S_RS15705 and U5S_RS15710.
- 2-Oxobutanoate + Hydroxy ethyl Thiamin diphosphate <-> (S)-2-Aceto-2-hydroxybutanoate + Thiamine diphosphate in the cytosol. (S)-2-Aceto-2-hydroxybutanoate pyruvate-lyase (carboxylating) (EC 2.2.1.6), encoded by 1158469.3.140_6.peg or 1158469.3.141_7.peg.
- (S)-2-Aceto-2-hydroxybutanoate <-> (R)-3-Hydroxy-3-methyl-2-oxopentanoate in the cytosol. (S)-2-Aceto-2-hydroxybutanoate isomerase (EC 1.1.1.86, 5.4.99.3), encoded by U5S_RS04795.
- (R)-2,3-Dihydroxy-3-methylpentanoate + NADP+ <-> (R)-3-Hydroxy-3-methyl-2-oxopentanoate + H+ + NADPH in the cytosol. (R)-2,3-Dihydroxy-3-methylpentanoate:NADP+ oxidoreductase (EC 1.1.1.86), encoded by U5S_RS04795.
- (S)-2-Aceto-2-hydroxybutanoate + H+ + NADPH <-> (R)-2,3-Dihydroxy-3-methylpentanoate + NADP+ in the cytosol. ketol-acid reductoisomerase (2-Acetolactate) (EC 1.1.1.86), encoded by 1158469.3.142.peg.
- (R)-2,3-Dihydroxy-3-methylpentanoate -> 3-methyl-2-oxopentanoate + H2O in the cytosol. Dihydroxy-acid dehydratase (2,3-dihydroxy-3-methylpentanoate) (EC 4.2.1.9), encoded by 1158469.3.139.peg.
- 2-Oxoglutarate + L-isoleucine <-> 3-methyl-2-oxopentanoate + L-glutamate in the cytosol. Isoleucine Transaminase (EC 2.6.1.42), encoded by 1158469.3.1315_18.peg.
- 2-Oxoglutarate + L-leucine <-> 4-methyl-2-oxopentanoate + L-glutamate in the cytosol. Leucine Transaminase (EC 2.6.1.42, 2.6.1.6, 2.6.1.67), encoded by 1158469.3.1315_18.peg.
- 2-Oxoglutarate + L-valine <-> 3-methyl-2-oxobutanoate + L-glutamate in the cytosol. Valine Transaminase (EC 2.6.1.42, 2.6.1.6), encoded by 1158469.3.1315_18.peg.
- 3-Carboxy-3-hydroxy-4-methylpentanoate + CoA + H+ <-> 3-methyl-2-oxobutanoate + Acetyl-CoA + H2O in the cytosol. 3-methyl-2-oxobutanoate synthase (EC 2.3.3.13, 4.1.3.12), encoded by 1158469.3.143.peg.
- H+ + Pyruvate + Thiamine diphosphate -> CO2 + Hydroxy ethyl Thiamin diphosphate in the cytosol. pyruvatethiamin diphosphate acetaldehydetransferase (EC 2.2.1.6), encoded by U5S_RS08910 or (U5S_RS04785 and U5S_RS04790) or (U5S_RS13215 and U5S_RS13210).
- (S)-2-Acetolactate + Thiamine diphosphate <-> Hydroxy ethyl Thiamin diphosphate + Pyruvate in the cytosol. 2-Acetolactate pyruvate-lyase (carboxylating) (EC 2.2.1.6), encoded by 1158469.3.140_6.peg or 1158469.3.141_7.peg.
- S-Acetyldihydrolipoamide + Thiamine diphosphate -> Hydroxy ethyl Thiamin diphosphate + lipoamide in the cytosol. Lipoamide synthase (EC 1.2.4.1), encoded by U5S_RS13210 and U5S_RS13215.
- 2 2-methylbutanoyl-CoA(4-) + O2 -> 2 2-methylcrotonoyl-CoA(4-) + 2 H2O in the cytosol. (S)-2-methylbutanoyl-CoA:oxygen 2,3-oxidoreductase (EC 1.3.8.1), encoded by U5S_RS05940 or U5S_RS08845.
- (R)-2,3-Dihydroxy-3-methylbutanoate -> 3-methyl-2-oxobutanoate + H2O in the cytosol. dihydroxy-acid dehydratase (2,3-dihydroxy-3-methylbutanoate) (EC 4.2.1.9), encoded by 1158469.3.139.peg.
- 3-hydroxy-2-methylpropanoate + NAD+ -> 2-methyl-3-oxopropanoate + H+ + NADH in the cytosol. 3 hydroxyisobutyrate dehydrogenase (EC 1.1.1.31), encoded by U5S_RS06245 or U5S_RS09125.
- D-erythro-3-Methylmalate + NAD+ -> 2-Oxobutanoate + CO2 + NADH in the cytosol. (2R,3S)-3-methylmalate:NAD+ oxidoreductase, encoded by 1158469.3.144.peg.
- 3-Carboxy-2-hydroxy-4-methylpentanoate + NAD+ <-> 3-Carboxy-4-methyl-2-oxopentanoate + H+ + NADH in the cytosol. 3-isopropylmalate dehydrogenase (EC 1.1.1.85), encoded by 1158469.3.144.peg.
- 3-Carboxy-4-methyl-2-oxopentanoate + H+ -> 4-methyl-2-oxopentanoate + CO2 in the cytosol. 2-Oxo-4-methyl-3-carboxypentanoate decarboxylation (EC 1.1.1.85), no gene assigned.
- 3-Carboxy-2-hydroxy-4-methylpentanoate <-> 2-Isopropylmaleate + H2O in the cytosol. 3-isopropylmalate dehydratase (EC 4.2.1.33), encoded by 1158469.3.145_15.peg or 1158469.3.146_16.peg.
- 2-Isopropylmaleate + H2O <-> 3-Carboxy-3-hydroxy-4-methylpentanoate in the cytosol. 2-isopropylmalate hydratase (EC 4.2.1.33), encoded by 1158469.3.145_15.peg or 1158469.3.146_16.peg.
- (R)-2,3-Dihydroxy-3-methylbutanoate + NADP+ <-> (S)-2-Acetolactate + H+ + NADPH in the cytosol. ketol-acid reductoisomerase (2,3-dihydroxy-3-methylbutanoate) (EC 1.1.1.86), encoded by 1158469.3.142.peg.
- (S)-2-Acetolactate <-> 2-Oxo-3-hydroxyisovalerate in the cytosol. (S)-2-Acetolactate isomerase (EC 5.4.99.3, 1.1.1.86), encoded by 1158469.3.142.peg.
- (R)-2,3-Dihydroxy-3-methylbutanoate + NADP+ <-> 2-Oxo-3-hydroxyisovalerate + H+ + NADPH in the cytosol. ketol-acid reductoisomerase (2,3-dihydroxy-3-methylbutanoate) (EC 1.1.1.86), encoded by 1158469.3.142.peg.
- 2-methylacetoacetyl-CoA(4-) + CoA -> Acetyl-CoA + Propanoyl-CoA in the cytosol. 2-Methylacetyl-CoA thiolase (EC 2.3.1.16), encoded by U5S_RS09120 or U5S_RS10790 or U5S_RS09715.

Genes: U5S_RS04795, U5S_RS15700, U5S_RS15710, U5S_RS15705, 1158469.3.143.peg, 1158469.3.140_6.peg, 1158469.3.141_7.peg, U5S_RS08910, U5S_RS04785, U5S_RS04790, U5S_RS13215, U5S_RS13210, U5S_RS05940, U5S_RS08845, 1158469.3.142.peg, 1158469.3.139.peg, U5S_RS06245, U5S_RS09125, 1158469.3.1315_18.peg, 1158469.3.144.peg, 1158469.3.145_15.peg, 1158469.3.146_16.peg, U5S_RS09120, U5S_RS10790, U5S_RS09715